A KEGG organism pathway
Organism: Enterobacter sp. N18-03635 (Prokaryotes > Bacteria > Enterobacteria > Enterobacter)
Derived from the reference map by orthology, which does not show that the pathway is active here.

[Reactions]
* O-1-Alk-1-enyl-2-acyl-sn-glycero-3-phosphoethanolamine => 1-(1-Alkenyl)-sn-glycero-3-phosphoethanolamine. O-1-Alk-1-enyl-2-acyl-sn-glycero-3-phosphoethanolamine + H2O <=> 1-(1-Alkenyl)-sn-glycero-3-phosphoethanolamine + Carboxylate (R07379, EC 3.1.1.4). Catalysed by phospholipase A1/A2: ELK40_21690.
* 1-Radyl-2-acyl-sn-glycero-3-phosphocholine => 1-Organyl-2-lyso-sn-glycero-3-phosphocholine. 1-Radyl-2-acyl-sn-glycero-3-phosphocholine + H2O <=> 1-Organyl-2-lyso-sn-glycero-3-phosphocholine + Carboxylate (R07387, EC 3.1.1.4). Catalysed by phospholipase A1/A2: ELK40_21690.

[Compounds on the reference map, across all species]
sn-Glycero-3-phosphocholine; Plasmenylcholine; sn-Glycero-3-phosphoethanolamine; 2-Acetyl-1-alkyl-sn-glycero-3-phosphate; 1-Alkyl-sn-glycerol; 1-Alkyl-2-acylglycerol; Acylglycerone phosphate; 1-Alkenyl-2-acylglycerol; O-Alkylglycerone phosphate; 1-Alkyl-2-acetyl-sn-glycerol; 1-Alkyl-sn-glycero-3-phosphate; 1-Organyl-2-lyso-sn-glycero-3-phosphocholine; 1-O-Alkyl-2-acetyl-3-acyl-sn-glycerol; 1-Alkyl-2-acylglycerophosphoethanolamine; 1-(1-Alkenyl)-sn-glycero-3-phosphocholine; 2-Acetyl-1-alkyl-sn-glycero-3-phosphocholine; 1-(1-Alkenyl)-sn-glycero-3-phosphoethanolamine; O-1-Alk-1-enyl-2-acyl-sn-glycero-3-phosphoethanolamine; 1-Radyl-2-acyl-sn-glycero-3-phosphocholine; 2-Acyl-1-alkyl-sn-glycero-3-phosphate; 1-(1-Alkenyl)-sn-glycerol; 1-(1-Alkenyl)-sn-glycero-3-phosphate; 2-Acyl-1-(1-alkenyl)-sn-glycero-3-phosphate; Seminolipid; Galactosyl-1-alkyl-2-acylglycerol

The pathway described above: Ether lipid metabolism - Enterobacter sp. N18-03635
KEGG pathway enb00565
Class: Metabolism > Lipid metabolism

[Related pathways]
* Glycerophospholipid metabolism
